Gut microbiome atlas model msp_1144c: Histidine metabolism
Organism: Bacteroidales bacterium M7 (metagenomic species pangenome msp_1144c)
8 reactions.
The model file names no subsystems; reactions are grouped by the subsystem or pathway that their identifiers have in BiGG, VMH, KEGG or MetaCyc, so a group may be only a fragment of its pathway.

1. 1-(5-Phospho-D-ribosyl)-ATP:pyrophosphate phosphoribosyl-transferase, EC 2.4.2.17
   ATP + PRPP => PPi + Phosphoribosyl-ATP  (cytosol)

2. Phosphoribosyl-ATP pyrophosphohydrolase, EC 3.6.1.31
   H2O + Phosphoribosyl-ATP => PPi + Phosphoribosyl-AMP  (cytosol)

3. 1-(5-phospho-D-ribosyl)-AMP 1,6-hydrolase, EC 3.5.4.19
   H2O + Phosphoribosyl-AMP <=> phosphoribosylformiminoaicar-phosphate  (cytosol)

4. N-(5'-Phospho-D-ribosylformimino)-5-amino-1-, EC 5.3.1.16
   phosphoribosylformiminoaicar-phosphate <=> phosphoribulosylformimino-AICAR-phosphate  (cytosol)

5. Imidazole-glycerol-3-phosphate synthase, EC 2.4.2.-, 4.1.3.-, 4.3.2.10
   L-Glutamine + phosphoribulosylformimino-AICAR-phosphate => L-Glutamate + H+ + D-erythro-imidazol-glycerol-phosphate + AICAR  (cytosol)

6. 5-Amino-2-oxopentanoate:2-oxoglutarate aminotransferase, EC 2.6.1.9
   2-Oxoglutarate + L-histidinol-phosphate <=> L-Glutamate + imidazole acetol-phosphate  (cytosol)

7. D-erythro-1-(Imidazol-4-yl)glycerol 3-phosphate hydro-lyase, EC 4.2.1.19
   D-erythro-imidazol-glycerol-phosphate => H2O + imidazole acetol-phosphate  (cytosol)

8. L-Histidinol-phosphate phosphohydrolase, EC 3.1.3.15
   H2O + L-histidinol-phosphate => Phosphate + H+ + L-Histidinol  (cytosol)